seed:Arginine Biosynthesis extended in Escherichia coli K-12
Subsystem of Escherichia coli str. K-12 substr. MG1655 merged with RP_model_1_1 (brsynth/rptools), a genome-scale metabolic model of Escherichia coli K-12. It holds 5 reactions and 6 genes.
The model file names no subsystems; reactions are grouped by the subsystem or pathway that their identifiers have in BiGG, VMH, KEGG or MetaCyc, so a group may be only a fragment of its pathway.

1. R81D004DA, EC 1.2.1.38
   2-acetamido-5-oxopentanoate + NADP(+) + phosphate ⇌ H(+) + N-acetyl-L-gamma-glutamyl phosphate(3-) + NADPH  (cytoplasm)
   Genes: ARGC_ECOLI

2. RA8F9802D, EC 2.6.1.11
   2-acetamido-5-oxopentanoate + L-glutamate ⇌ 2-oxoglutarate + N(2)-acetyl-L-ornithine  (cytoplasm)
   Genes: ARGD_ECOLI or ASTC_ECOLI

3. RE11D7E70, EC 3.5.1.14, 3.5.1.16
   H2O + N(2)-acetyl-L-ornithine → acetate + L-ornithine  (cytoplasm)
   Genes: ARGE_ECOLI

4. RC8DE5C28, EC 2.3.1.1
   acetyl-CoA + L-glutamate → H(+) + CoA + N-acetyl-L-glutamate(2-)  (cytoplasm)
   Genes: ARGA_ECOLI

5. RE6ED2E76, EC 2.7.2.8
   ATP + N-acetyl-L-glutamate(2-) → N-acetyl-L-gamma-glutamyl phosphate(3-) + ADP  (cytoplasm)
   Genes: ARGB_ECOLI

Genes: ARGC_ECOLI, ARGD_ECOLI, ASTC_ECOLI, ARGA_ECOLI, ARGE_ECOLI, ARGB_ECOLI